AGORA2 Staphylococcus aureus M1563: Pyruvate metabolism
Organism: Staphylococcus aureus M1563
22 reactions and 26 genes.

- Aminoacetaldehyde + Water + Nicotinamide adenine dinucleotide <-> Glycine + 2 proton + Nicotinamide adenine dinucleotide - reduced in the cytosol. aldehyde dehydrogenase (aminoacetaldehyde, nad[c]) (EC 1.2.1.3), encoded by UEO_RS14200 or UEO_RS15075. MetaNetX MNXR27865.
- (R)-Acetoin + Nicotinamide adenine dinucleotide -> Diacetyl + proton + Nicotinamide adenine dinucleotide - reduced in the cytosol. acetoin dehydrogenase (EC 1.1.1.5), encoded by UEO_RS05275. MetaNetX MNXR15024.
- Carbon dioxide + Nicotinamide adenine dinucleotide - reduced + Succinyl-CoA -> 2-Oxoglutarate + Coenzyme A + Nicotinamide adenine dinucleotide in the cytosol. 2-Oxogluterate synthase (EC 1.2.4.2, 1.8.1.4, 2.3.1.61), encoded by UEO_RS11515 or UEO_RS11510. MetaNetX MNXR595.
- D-Glyceraldehyde + proton + Nicotinamide adenine dinucleotide - reduced <-> Glycerol + Nicotinamide adenine dinucleotide in the cytosol. alcohol dehydrogenase (glycerol) (EC 1.1.1.1), encoded by UEO_RS05390 or UEO_RS07875. MetaNetX MNXR68334.
- glycerone + Phosphoenolpyruvate -> Dihydroxyacetone phosphate + Pyruvate in the cytosol. Dihydroxyacetone phosphotransferase (EC 2.7.1.121), encoded by UEO_RS08100 or UEO_RS08100 or UEO_RS08095 or UEO_RS08090. MetaNetX MNXR1539.
- D-lactate + Nicotinamide adenine dinucleotide <-> proton + Nicotinamide adenine dinucleotide - reduced + Pyruvate in the cytosol. D-Lactate Dehydrogenase (EC 1.1.1.28), encoded by UEO_RS17040 or UEO_RS17220. Rhea 16372; KEGG R00704; MetaNetX MNXR101037.
- Coenzyme A + Pyruvate -> Acetyl-CoA + Formate in the cytosol. pyruvate formate lyase (EC 2.3.1.54), encoded by UEO_RS05770 or UEO_RS05775. MetaNetX MNXR4175.
- Acetaldehyde + Coenzyme A + Nicotinamide adenine dinucleotide <-> Acetyl-CoA + proton + Nicotinamide adenine dinucleotide - reduced in the cytosol. acetaldehyde dehydrogenase (acetylating) (EC 1.2.1.10), encoded by UEO_RS05390. MetaNetX MNXR353.
- Acetyl-CoA + Carboxybiotin-carboxyl-carrier protein -> Holocarboxylase (biotin covalent bound to Lys residue of apoC) + Malonyl-CoA in the cytosol. Acetyl-CoA:carbon-dioxide ligase (ADP-forming) (EC 6.4.1.2), encoded by UEO_RS12885 and UEO_RS12890. MetaNetX MNXR48676.
- Acetyl-CoA + hydrogenphosphate <-> Acetyl phosphate + Coenzyme A in the cytosol. phosphotransacetylase (EC 2.3.1.8), encoded by UEO_RS07790. MetaNetX MNXR4502.
- Acetate + ATP <-> Acetyl phosphate + ADP in the cytosol. acetate kinase (EC 2.7.2.1), encoded by UEO_RS12940. MetaNetX MNXR390.
- Acetyl phosphate + Water -> Acetate + proton + hydrogenphosphate in the cytosol. acylphosphatase (2) (EC 3.6.1.7), encoded by UEO_RS11470. MetaNetX MNXR461.
- Water + Pyruvate + Ubiquinone-8 -> Acetate + Carbon dioxide + Ubiquinol-8 in the cytosol. pyruvate oxidase (EC 1.2.2.2), encoded by UEO_RS17120 or UEO_RS17120. MetaNetX MNXR55841.
- proton + Pyruvate -> Acetaldehyde + Carbon dioxide in the cytosol. pyruvate decarboxylase (EC 4.1.1.1), encoded by UEO_RS05585. MetaNetX MNXR4550.
- Water + (R)-S-lactoylglutathionate(1-) -> Reduced glutathione + proton + D-lactate in the cytosol. Hydroxyacylglutathione Hydrolase (EC 3.1.2.6), encoded by UEO_RS12145. Rhea 25248; KEGG R01736; MetaNetX MNXR100353.
- 2 Ferricytochrome c + D-lactate -> 2 Ferrocytochrome C + 2 proton + Pyruvate in the cytosol. D-Lactate dehydrogenase irreversible (EC 1.1.2.4, 1.1.2.5), encoded by UEO_RS17220 or UEO_RS17040. MetaNetX MNXR68632.
- D-lactate + Ubiquinone-8 -> Pyruvate + Ubiquinol-8 in the cytosol. D-lactate dehydrogenase (EC 1.1.2.4), encoded by UEO_RS17220 or UEO_RS17040. MetaNetX MNXR69308.
- Water + (S)-lactaldehyde + Nicotinamide adenine dinucleotide -> 2 proton + L-lactate + Nicotinamide adenine dinucleotide - reduced in the cytosol. Lactaldehyde Dehydrogenase (EC 1.2.1.22), encoded by UEO_RS05485. Rhea 14280; KEGG R01446; MetaNetX MNXR101018.
- 2 Ferricytochrome c + L-lactate -> 2 Ferrocytochrome C + 2 proton + Pyruvate in the cytosol. L-Lactate dehydrogenase, irreversible, encoded by UEO_RS04160 or UEO_RS05845.
- L-lactate + Ubiquinone-8 -> Pyruvate + Ubiquinol-8 in the cytosol. L-Lactate dehydrogenase (ubiquinone) (EC 1.1.2.3), encoded by UEO_RS05845 or UEO_RS04160. MetaNetX MNXR55668.
- L-lactate + Menaquinone 8 -> Menaquinol 8 + Pyruvate in the cytosol. L-Lactate dehydrogenase (menaquinone) (EC 1.1.2.3), encoded by UEO_RS05845 or UEO_RS04160. MetaNetX MNXR69304.
- L-malate + Nicotinamide adenine dinucleotide phosphate -> Carbon dioxide + Nicotinamide adenine dinucleotide phosphate - reduced + Pyruvate in the cytosol. Malic Enzyme (NADP) (EC 1.1.1.40), encoded by UEO_RS12895. Rhea 18256; KEGG R00216; MetaNetX MNXR101443.